One subsystem of miBC2022_Pumilibacter_muris_CLA_AA_M08-draft (thh32/MiMiC2), a genome-scale metabolic model of an organism or community that the file does not name: 14 reactions and 1 gene.

reaction | equation | compartment | EC | gene rule | PMID
cellobiose glucohydrolase | H2O + CELB => 2 beta-D-Glucose | cytosol | 3.2.1.21 | NODE_7_length_161188_cov_341.758775_86347_84212 | -
cellobiose glucohydrolase | H2O + CELB => 2 D-Glucose | cytosol | 3.2.1.21 | NODE_7_length_161188_cov_341.758775_86347_84212 | -
beta-glucosidase (methyl-alpha-D-glucoside) | H2O + alpha-Methyl-D-glucoside <=> D-Glucose + Methanol | cytosol | 3.2.1.21 | NODE_7_length_161188_cov_341.758775_86347_84212 | -
beta-glucosidase | H2O + beta-Methylglucoside <=> D-Glucose + Methanol | cytosol | 3.2.1.21 | NODE_7_length_161188_cov_341.758775_86347_84212 | -
beta-D-Glucosyl-2-coumarinate glucohydrolase | H2O + beta-D-Glucosyl-2-coumarinate => D-Glucose + 2-Coumarinate | cytosol | 3.2.1.21 | NODE_7_length_161188_cov_341.758775_86347_84212 | -
D-Glucoside glucohydrolase | H2O + D-Glucoside => D-Glucose + ROH | cytosol | 3.2.1.21 | NODE_7_length_161188_cov_341.758775_86347_84212 | -
Cyanoglycoside glucohydrolase | H2O + Cyanoglycoside => D-Glucose + Cyanohydrin | cytosol | 3.2.1.21 | NODE_7_length_161188_cov_341.758775_86347_84212 | -
cellobiose glucohydrolase | H2O + beta-Cellobiose => 2 beta-D-Glucose | cytosol | 3.2.1.21 | NODE_7_length_161188_cov_341.758775_86347_84212 | -
cellobiose glucohydrolase | H2O + alpha-Cellobiose => 2 ALPHA-D-GLUCOSE | cytosol | 3.2.1.21 | NODE_7_length_161188_cov_341.758775_86347_84212 | -
Cyanoglycoside glucohydrolase | H2O + Cyanoglycoside => beta-D-Glucose + Cyanohydrin | cytosol | 3.2.1.21 | NODE_7_length_161188_cov_341.758775_86347_84212 | -
Cyanoglycoside glucohydrolase | H2O + Cyanoglycoside => Cyanohydrin + ALPHA-D-GLUCOSE | cytosol | 3.2.1.21 | NODE_7_length_161188_cov_341.758775_86347_84212 | -
beta-D-Glucosyl-2-coumarinate glucohydrolase | H2O + beta-D-Glucosyl-2-coumarinate => beta-D-Glucose + 2-Coumarinate | cytosol | 3.2.1.21 | NODE_7_length_161188_cov_341.758775_86347_84212 | -
beta-D-Glucosyl-2-coumarinate glucohydrolase | H2O + beta-D-Glucosyl-2-coumarinate => 2-Coumarinate + ALPHA-D-GLUCOSE | cytosol | 3.2.1.21 | NODE_7_length_161188_cov_341.758775_86347_84212 | -
1,4-beta-D-Glucan glucohydrolase | H2O + Cellulose => beta-D-Glucose | cytosol | 3.2.1.21 | NODE_7_length_161188_cov_341.758775_86347_84212 | -

Subsystem: cellulose degradation II (fungi)